PEPTIDOGLYCANSYN-PWY2 in Treponema bryantii NK4A124
Subsystem of Treponema_bryantii_NK4A124_[TrebryNK4A124_FD] (thh32/MiMiC2), a genome-scale metabolic model of Treponema bryantii NK4A124. It holds 3 reactions and 3 genes.

1. Phosphoenolpyruvate:UDP-N-acetyl-D-glucosamine 1-carboxyvinyl-transferase, EC 2.5.1.7
   Phosphoenolpyruvate + UDP-N-acetylglucosamine → Phosphate + UDP-N-acetylglucosamine enolpyruvate  (cytosol)
   Genes: scaffold00011_1870_3141

2. UDP-N-acetylmuramoyl-L-alanyl-D-glutamate:(L)-meso-2,6-diaminoheptanedioate gamma-ligase (ADP-forming), EC 6.3.2.13
   ATP + meso-2,6-Diaminopimelate + UDP-N-acetylmuramoyl-L-alanyl-D-glutamate → H+ + ADP + Phosphate + UDP-N-acetylmuramoyl-L-alanyl-D-gamma-glutamyl-meso-2-6-diaminopimelate  (cytosol)
   Genes: scaffold00014_41916_43649

3. UDP-N-acetylmuramate:L-alanine ligase (ADP-forming), EC 6.3.2.8
   ATP + L-Alanine + UDP-MurNAc → H+ + ADP + Phosphate + UDP-N-acetylmuramoyl-L-alanine  (cytosol)
   Genes: scaffold00009_5701_7221

Genes: scaffold00011_1870_3141, scaffold00014_41916_43649, scaffold00009_5701_7221